Biofilm formation - Vibrio cholerae - Vibrio sp. STUT-A16
KEGG pathway vis05111
Organism: Vibrio sp. STUT-A16 (Prokaryotes > Bacteria > other Gammaproteobacteria > Vibrio)
Derived from the reference map by orthology, which does not show that the pathway is active here.
Only part of this genome's gene assignments is listed here.
Class: Cellular Processes > Cellular community - prokaryotes

Surface colonization and subsequent biofilm formation and development provide numerous advantages to microorganisms. On the other hand, biofilm formation is an energetically costly process and therefore must be tightly regulated and plastic, enabling biofilm bacteria to be responsive to the various environmental cues. The quorum sensing (QS) pathway of Vibrio cholerae activates the expression of VpsR, VpsT and AphA (the main activators of biofilm formation) at low cell density and HapR (the main repressor) at high cell density. At low cell density, biofilm genes, including Vibrio polysaccharide (VPS) biosynthesis genes and the major extracellular matrix genes RbmA, RbmC, and Bap1, are expressed. The QS pathway also leads to induction of virulence factors such as toxin coregulated pilus (TCP) and cholera toxin (CTX), essential for colonization of the host and enterotoxicity, respectively. The VarS/VarA signaling system responds to an unknown environmental cue and represses biofilm production by process which involves the regulatory sRNAs CsrB, CsrC and CsrD and the RNA-binding protein CsrA, interfering with LuxO of the QS pathway. The second messenger cAMP acts as a repressor of biofilm formation. cAMP is generated by adenylate cyclase CyaA, and in complex with cAMP receptor protein (CRP), this nucleotide has been shown to upregulate HapR production through the positive regulation of the CAI-I synthase CqsA and the negative regulation of Fis. The second messenger c-di-GMP is a key signalling molecule controlling motility and biofilm matrix production. High cellular levels of c-di-GMP promote enhanced transcription of genes involved in biofilm formation, possibly by promoting VpsT-mediated transcriptional activation of vps genes.

Interactions and regulation (reference wiring, genes placed by orthology)
- rpoS represses expression of luxO.
- csrA indirectly activates luxO.
- The complex of toxR + toxS induces expression of ompU_1/ompU_2.
- The complex of luxP + luxQ activates luxU by phosphorylation.
- luxU activates luxO by phosphorylation.
- VspSTUT16_23390 [crr] activates cyaA.

Genes
- cysE (VspSTUT16_02100): serine O-acetyltransferase [K00640; EC 2.3.1.30]
- VspSTUT16_23390: PTS glucose transporter subunit IIA [K02777; EC 2.7.1.-]
- rpoS (VspSTUT16_04690): RNA polymerase nonessential primary-like sigma factor [K03087]
- fis (VspSTUT16_01580): Fis family transcriptional regulator, factor for inversion stimulation protein [K03557]
- csrA (VspSTUT16_04830): carbon storage regulator [K03563]
- hfq (VspSTUT16_02250): host factor-I protein [K03666]
- cyaA (VspSTUT16_00590): adenylate cyclase, class 1 [K05851; EC 4.6.1.1]
- ompU_1 (VspSTUT16_05590): outer membrane protein OmpU [K08720]
- ompU_2 (VspSTUT16_37090): outer membrane protein OmpU [K08720]
- luxQ (VspSTUT16_35300): two-component system, autoinducer 2 sensor kinase/phosphatase LuxQ [K10909; EC 2.7.13.3, 3.1.3.-]
- luxP (VspSTUT16_35310): autoinducer 2-binding periplasmic protein LuxP [K10910]
- luxU (VspSTUT16_09930): two-component system, phosphorelay protein LuxU [K10911]
- luxO (VspSTUT16_09920): two-component system, repressor protein LuxO [K10912]
- toxR (VspSTUT16_23140): cholera toxin transcriptional activator [K10921]
- toxS (VspSTUT16_23150): transmembrane regulatory protein ToxS [K10922]
- VspSTUT16_08130: sigma-54-dependent Fis family transcriptional regulator [K10943]
- VspSTUT16_40060: GGDEF domain-containing protein [K20956; EC 2.7.7.65]
- VspSTUT16_21860: diguanylate cyclase [K20957; EC 2.7.7.65]
- VspSTUT16_06100: bifunctional diguanylate cyclase/phosphodiesterase [K20965; EC 3.1.4.52]
